AGORA2 Bacillus cereus MSX A1: Benzoate degradation
Organism: Bacillus cereus MSX A1
3 reactions and 4 genes.

1. 4-oxalocrotonate tautomerase (2HMCOXT), EC 5.3.2.6
   2-Hydroxymuconate <=> 4-Oxalocrotonate  (cytosol)
   Genes: II5_RS25680
   MetaNetX MNXR59574

2. 1,2-dihydrodihydroxybenzoate dehydrogenase (BZDIOLDH), EC 1.3.1.25
   cis-1,2-dihydroxycyclohexa-3,5-diene-1-carboxylate + NAD+ => Catechol + CO2 + H+ + NADH  (cytosol)
   Genes: WP_000501399.1 or WP_001048427.1
   MetaNetX MNXR989

3. 4-carboxymuconolactone decarboxylase (CMLDC), EC 4.1.1.44
   2-Carboxy-2,5-dihydro-5-oxofuran-2-acetate + H+ => 5-Oxo-4,5-dihydrofuran-2-acetate + CO2  (cytosol)
   Genes: WP_000536711.1
   MetaNetX MNXR228